KBase model GCF_000019345.1: Lipopolysaccharide Biosynthesis / Recycling
Organism: Ureaplasma parvum serovar 3 str. ATCC 27815
10 reactions.
The model file names no subsystems; reactions are grouped by the subsystem or pathway that their identifiers have in BiGG, VMH, KEGG or MetaCyc, so a group may be only a fragment of its pathway.

reaction | equation | compartment | EC | gene rule | PMID
rxn08708_c0: LPS heptose kinase I (LPS core synthesis) | ATP + heptosyl-heptosyl-kdo2-lipidA => ADP + 4 H+ + phospho-heptosyl-heptosyl-kdo2-lipidA | cytosol | - | - | -
rxn08712_c0: heptosyltransferase III (LPS core synthesis) | ADP-L-glycero-D-manno-heptose + phospho-heptosyl-heptosyl-kdo2-lipidA => ADP + heptosyl-phospho-heptosyl-heptosyl-kdo2-lipidA | cytosol | - | - | -
rxn08709_c0: LPS heptose kinase II (LPS core synthesis) | ATP + heptosyl-phospho-heptosyl-heptosyl-kdo2-lipidA => ADP + H+ + phospho-heptosyl-phospho-heptosyl-heptosyl-kdo2-lipidA | cytosol | - | - | -
rxn08954_c0: 3-deoxy-D-manno-octulosonic acid transferase III (LPS core biosynthesis) | CMP-KDO + phospho-heptosyl-phospho-heptosyl-heptosyl-kdo2-lipidA => CMP + H+ + kdo-phospho-heptosyl-phospho-heptosyl-heptosyl-kdo2-lipidA | cytosol | - | - | -
rxn09225_c0: rhamnosyltransferase I (LPS core biosynthesis) | 4 H+ + dTDP-rhamnose + kdo-phospho-heptosyl-phospho-heptosyl-heptosyl-kdo2-lipidA => dTDP + inner core oligosaccharide lipid A | cytosol | - | - | -
rxn08618_c0: glucosyltransferase I (LPS core synthesis) | UDP-glucose + inner core oligosaccharide lipid A => UDP + 4 H+ + glucosyl-inner core oligosaccharide lipid A | cytosol | - | - | -
rxn08583_c0: galactosyltransferase I (LPS core synthesis) | UDP-glucose + glucosyl-inner core oligosaccharide lipid A => UDP + galactosyl-glucosyl-inner core oligosaccharide lipid A | cytosol | - | - | -
rxn08619_c0: glucosyltransferase II (LPS core synthesis) | UDP-glucose + galactosyl-glucosyl-inner core oligosaccharide lipid A => UDP + glucosyl-galactosyl-glucosyl-inner core oligosaccharide lipid A | cytosol | - | - | -
rxn08620_c0: glucosyltransferase III (LPS core synthesis) | UDP-glucose + glucosyl-galactosyl-glucosyl-inner core oligosaccharide lipid A => UDP + glucosyl-glucosyl-galactosyl-glucosyl-inner core oligosaccharide lipid A | cytosol | - | - | -
rxn08713_c0: heptosyltransferase IV (LPS core synthesis) | ADP-L-glycero-D-manno-heptose + glucosyl-glucosyl-galactosyl-glucosyl-inner core oligosaccharide lipid A => ADP + core oligosaccharide lipid A | cytosol | - | - | -